D-Glutamine and D-glutamate metabolism in Faecalibacterium prausnitzii 8 (metagenomic species pangenome msp_0345)
Subsystem of Gut microbiome atlas model msp_0345, a genome-scale metabolic model of Faecalibacterium prausnitzii 8 (metagenomic species pangenome msp_0345). It holds 3 reactions.
The model file names no subsystems; reactions are grouped by the subsystem or pathway that their identifiers have in BiGG, VMH, KEGG or MetaCyc, so a group may be only a fragment of its pathway.

reaction | equation | compartment | EC | gene rule | PMID
L-Glutamate racemase | L-Glutamate ⇌ D-Glutamate | cytosol | 5.1.1.3 | - | -
UDP-N-acetylmuramoyl-L-alanine:D-glutamate ligase(ADP-forming) | ATP + D-Glutamate + UDP-N-acetylmuramoyl-L-alanine → ADP + Phosphate + H+ + UDP-N-acetylmuramoyl-L-alanyl-D-glutamate | cytosol | 6.3.2.9 | - | -
UDP-N-acetylmuramate:L-alanine ligase (ADP-forming) | ATP + L-Alanine + UDP-MurNAc → ADP + Phosphate + H+ + UDP-N-acetylmuramoyl-L-alanine | cytosol | 6.3.2.8 | - | -